One subsystem of B_adolescentis (behzadk/ParaGEM), a genome-scale metabolic model of an organism or community that the file does not name: 11 reactions.
The model file names no subsystems; reactions are grouped by the subsystem or pathway that their identifiers have in BiGG, VMH, KEGG or MetaCyc, so a group may be only a fragment of its pathway.

1. Fatty acid  CoA ligase  Iso C140
   ATP + CoA + Fatty acid (Iso-C14:0) => AMP + Diphosphate + Iso C140 CoA  (cytosol)

2. 1 acylglycerol 3 phosphate O acyltransferase
   0.1 Palmitoyl-CoA (n-C16:0CoA) + 0.03 Tetradecanoyl-CoA (n-C14:0CoA) + 0.01 1 Acyl sn glycerol 3 phsophate + 0.07 Iso C170 CoA + 0.17 Anteiso C170 CoA + 0.01 Iso C140 CoA + 0.2 Iso C150 CoA + 0.34 Anteiso C150 CoA + 0.05 Iso C160 CoA + 0.03 Stearyl CoA n C180CoA <=> CoA + 0.01 1 2 diacyl sn glycerol 3 phosphate  (cytosol)

3. Phosphatidic acid phosphatase
   H2O + 0.01 1 2 diacyl sn glycerol 3 phosphate => Phosphate + 0.01 1 2 diacylglycerol  (cytosol)

4. UDP glucosyltransferase  diglucosyl
   2 UDPglucose + 0.01 1 2 diacylglycerol => 2 H+ + 2 UDP + 0.01 Diglucosyl 1 2 diacylglycerol  (cytosol)

5. Glycerol 3 phosphate O acyltransferase
   Glycerol 3-phosphate + 0.1 Palmitoyl-CoA (n-C16:0CoA) + 0.03 Tetradecanoyl-CoA (n-C14:0CoA) + 0.07 Iso C170 CoA + 0.17 Anteiso C170 CoA + 0.01 Iso C140 CoA + 0.2 Iso C150 CoA + 0.34 Anteiso C150 CoA + 0.05 Iso C160 CoA + 0.03 Stearyl CoA n C180CoA => CoA + 0.01 1 Acyl sn glycerol 3 phsophate  (cytosol)

6. Fatty acid  CoA ligase  anteiso C150
   ATP + CoA + Fatty acid (Anteiso-C15:0) => AMP + Diphosphate + Anteiso C150 CoA  (cytosol)

7. Fatty acid  CoA ligase  Iso C150
   ATP + CoA + Fatty acid (Iso-C15:0) => AMP + Diphosphate + Iso C150 CoA  (cytosol)

8. Fatty acid  CoA ligase  Iso C160
   ATP + CoA + Fatty acid (iso-C16:0) => AMP + Diphosphate + Iso C160 CoA  (cytosol)

9. Fatty acid  CoA ligase  anteiso C170
   ATP + CoA + Fatty acid (Anteiso-C17:0) => AMP + Diphosphate + Anteiso C170 CoA  (cytosol)

10. Fatty acid  CoA ligase  Iso C170
   ATP + CoA + Fatty acid (Iso-C17:0) => AMP + Diphosphate + Iso C170 CoA  (cytosol)

11. B-ketoacyl synthetase (n-C14:0), EC 2.3.1.41
   Acetyl-CoA + 17 H+ + 6 Malonyl-CoA + 12 NADPH => 6 CO2 + 7 CoA + 5 H2O + 12 NADP+ + Tetradecanoate (n-C14:0)  (cytosol)

Subsystem: Lipids